One subsystem of GCA_030284685.1 (dienerlab/2026_strain_course), a genome-scale metabolic model of an organism or community that the file does not name: 6 reactions and 3 genes.

1. diphosphate phosphohydrolase, EC 3.6.1.1
   H2O + PPi -> 2 Phosphate + H+  (cytosol)
   Genes: JASUZV010000016_1_1
   KEGG R00004; MetaNetX MNXR100808

2. Triphosphate phosphohydrolase, EC 3.6.1.1
   H2O + Triphosphate -> PPi + Phosphate + H+  (cytosol)
   Genes: JASUZV010000016_1_1
   KEGG R00138; MetaNetX MNXR103069

3. AMP:diphosphate phospho-D-ribosyltransferase, EC 2.4.2.8
   PRPP + Adenine -> PPi + H+ + AMP  (cytosol)
   Genes: JASUZV010000009_1_2 or JASUZV010000012_1_48
   KEGG R00190; MetaNetX MNXR95482

4. GMP:diphosphate 5-phospho-alpha-D-ribosyltransferase, EC 2.4.2.8
   PRPP + Guanine -> PPi + H+ + GMP  (cytosol)
   Genes: JASUZV010000009_1_2 or JASUZV010000012_1_48
   KEGG R01229; MetaNetX MNXR100409

5. 1-(5'-Phosphoribosyl)-5-amino-4-imidazolecarboxamide:pyrophosphate phosphoribosyltransferase, EC 2.4.2.7
   PRPP + 5-Amino-4-imidazolecarboxyamide -> PPi + H+ + AICAR  (cytosol)
   Genes: JASUZV010000012_1_48
   KEGG R04378; MetaNetX MNXR95483

6. adenine phosphoribosyltransferase, EC 2.4.2.7
   PPi + H+ + AICAR <-> PRPP + C04051  (cytosol)
   Genes: JASUZV010000012_1_48
   KEGG R04378; MetaNetX MNXR95483

Subsystem: (aminomethyl)phosphonate degradation